A KEGG organism pathway
Organism: Pseudomonas putida HB3267 (Prokaryotes > Bacteria > other Gammaproteobacteria > Pseudomonas)
The steps and any description are KEGG's general ones. This genome's genes are matched to them by orthology.

Reaction sequence 1 (genes listed for only part of it):
1. L-Glutamate => 4-Aminobutanoate. Reaction R00261. No gene is listed for this step.
2. 4-Aminobutanoate <=> Succinate semialdehyde. 4-Aminobutanoate + 2-Oxoglutarate <=> Succinate semialdehyde + L-Glutamate (R01648, EC 2.6.1.19). Catalysed by 5-aminovalerate/4-aminobutyrate aminotransferase: B479_01500. Alternatively: 4-Aminobutanoate + Pyruvate <=> Succinate semialdehyde + L-Alanine (R10178, EC 2.6.1.96). Catalysed by 4-aminobutyrate---pyruvate transaminase: B479_13880.
3. Succinate semialdehyde => Succinate. Succinate semialdehyde + NAD+ + H2O <=> Succinate + NADH + H+ (R00713, EC 1.2.1.16, 1.2.1.24). Catalysed by succinate-semialdehyde dehydrogenase / glutarate-semialdehyde dehydrogenase: gabD (B479_01495); succinate-semialdehyde dehydrogenase: B479_13530. Alternatively: Succinate semialdehyde + NADP+ + H2O <=> Succinate + NADPH + H+ (R00714, EC 1.2.1.16, 1.2.1.79). Catalysed by succinate-semialdehyde dehydrogenase / glutarate-semialdehyde dehydrogenase: gabD; succinate-semialdehyde dehydrogenase: B479_13530.

Reaction sequence 2 (genes listed for only part of it):
1. Acetyl-CoA <=> Acetoacetyl-CoA. 2 Acetyl-CoA <=> CoA + Acetoacetyl-CoA (R00238, EC 2.3.1.16, 2.3.1.9). Catalysed by acetyl-CoA C-acetyltransferase: B479_22460, B479_03420, B479_07960, B479_16030, B479_09025.
2. Acetoacetyl-CoA + Acetyl-CoA => (S)-3-Hydroxy-3-methylglutaryl-CoA. Reaction R01978. No gene is listed for this step.
3. (S)-3-Hydroxy-3-methylglutaryl-CoA => Acetoacetate + Acetyl-CoA. (S)-3-Hydroxy-3-methylglutaryl-CoA <=> Acetyl-CoA + Acetoacetate (R01360, EC 4.1.3.4). Catalysed by hydroxymethylglutaryl-CoA lyase: B479_15080.
4. Acetoacetate <=> (R)-3-Hydroxybutanoate. (R)-3-Hydroxybutanoate + NAD+ <=> Acetoacetate + NADH + H+ (R01361, EC 1.1.1.30). Catalysed by 3-hydroxybutyrate dehydrogenase: B479_12720.
5. From the product of step 3: Acetoacetate => Acetone. Reaction R01366. No gene is listed for this step.

Further reactions:
* Acetoacetate <=> Acetoacetyl-CoA. Succinyl-CoA + Acetoacetate <=> Succinate + Acetoacetyl-CoA (R00410, EC 2.8.3.5). Catalysed by 3-oxoacid CoA-transferase subunit A: B479_13690; 3-oxoacid CoA-transferase subunit B: B479_13685.
* Acetoacetate => Acetoacetyl-CoA. ATP + Acetoacetate + CoA <=> AMP + Diphosphate + Acetoacetyl-CoA (R01357, EC 6.2.1.16). Catalysed by acetoacetyl-CoA synthetase: B479_12710.
* Succinate <=> Fumarate. Quinone + Succinate <=> Hydroquinone + Fumarate (R02164, EC 1.3.5.1). Catalysed by succinate dehydrogenase flavoprotein subunit: sdhA (B479_17875); succinate dehydrogenase iron-sulfur subunit: sdhB (B479_17870); succinate dehydrogenase cytochrome b subunit: B479_17885; succinate dehydrogenase membrane anchor subunit: B479_17880.
* Pyruvate => (S)-2-Acetolactate. (S)-2-Acetolactate + CO2 <=> 2 Pyruvate (R00226, EC 2.2.1.6). Catalysed by acetolactate synthase I/II/III large subunit: B479_22735, B479_25845, B479_12795, B479_21415, B479_20555; acetolactate synthase I/III small subunit: ilvH (B479_22730).
* (R)-Acetoin <=> (R,R)-Butane-2,3-diol. (R,R)-Butane-2,3-diol + NAD+ <=> (R)-Acetoin + NADH + H+ (R02946, EC 1.1.1.4). Catalysed by (R,R)-butanediol dehydrogenase / meso-butanediol dehydrogenase / diacetyl reductase: B479_03270.
* Diacetyl => (R)-Acetoin. (R)-Acetoin + NAD+ <=> Diacetyl + NADH + H+ (R02855, EC 1.1.1.303). Catalysed by (R,R)-butanediol dehydrogenase / meso-butanediol dehydrogenase / diacetyl reductase: B479_03270.
* Butanal => Butanoyl-CoA. Butanal + CoA + NAD+ <=> Butanoyl-CoA + NADH + H+ (R01172, EC 1.2.1.10). Catalysed by acetaldehyde dehydrogenase: B479_25870.
* Butanoyl-CoA => Crotonoyl-CoA. Butanoyl-CoA + FAD <=> FADH2 + Crotonoyl-CoA (R01175, EC 1.3.8.1). Catalysed by butyryl-CoA dehydrogenase: B479_09030.
* Crotonoyl-CoA => Butanoyl-CoA. Butanoyl-CoA + NAD+ <=> Crotonoyl-CoA + NADH + H+ (R01171, EC 1.3.1.44). Catalysed by enoyl-[acyl-carrier protein] reductase / trans-2-enoyl-CoA reductase (NAD+): B479_22445.
* Crotonoyl-CoA <=> (S)-3-Hydroxybutanoyl-CoA. (S)-3-Hydroxybutanoyl-CoA <=> Crotonoyl-CoA + H2O (R03026, EC 4.2.1.17). Catalysed by enoyl-CoA hydratase: B479_13100, B479_09035; 3-hydroxyacyl-CoA dehydrogenase / enoyl-CoA hydratase / 3-hydroxybutyryl-CoA epimerase / enoyl-CoA isomerase: fadB (B479_08300).
* (S)-3-Hydroxybutanoyl-CoA <=> Acetoacetyl-CoA. (S)-3-Hydroxybutanoyl-CoA + NAD+ <=> Acetoacetyl-CoA + NADH + H+ (R01975, EC 1.1.1.35). Catalysed by 3-hydroxyacyl-CoA dehydrogenase / enoyl-CoA hydratase / 3-hydroxybutyryl-CoA epimerase / enoyl-CoA isomerase: fadB; 3-hydroxyacyl-CoA dehydrogenase: B479_13010.
* (S)-3-Hydroxybutanoyl-CoA <=> Acetoacetyl-CoA. (S)-3-Hydroxybutanoyl-CoA + NADP+ <=> Acetoacetyl-CoA + NADPH + H+ (R01976, EC 1.1.1.157). Catalysed by 3-hydroxybutyryl-CoA dehydrogenase: B479_13110, B479_16035.
* (S)-3-Hydroxybutanoyl-CoA <=> (R)-3-Hydroxybutanoyl-CoA (R03276, EC 5.1.2.3). Catalysed by 3-hydroxyacyl-CoA dehydrogenase / enoyl-CoA hydratase / 3-hydroxybutyryl-CoA epimerase / enoyl-CoA isomerase: fadB.
* (R)-3-Hydroxybutanoyl-CoA <=> Crotonoyl-CoA. (R)-3-Hydroxybutanoyl-CoA <=> Crotonoyl-CoA + H2O (R03027, EC 4.2.1.55). Catalysed by 3-hydroxybutyryl-CoA dehydratase: B479_19360.
* (R)-3-Hydroxybutanoyl-CoA <=> Poly-beta-hydroxybutyrate. n (R)-3-Hydroxybutanoyl-CoA <=> Poly-beta-hydroxybutyrate + n CoA (R04254, EC 2.3.1.304). Catalysed by poly[(R)-3-hydroxyalkanoate] polymerase subunit PhaC: B479_24480, B479_24490.
* 2-Hydroxyglutarate <=> 2-Hydroxyglutaryl-CoA. Acetyl-CoA + 2-Hydroxyglutarate <=> Acetate + 2-Hydroxyglutaryl-CoA (R04000, EC 2.8.3.12). Catalysed by glutaconate CoA-transferase, subunit A: B479_21515; glutaconate CoA-transferase, subunit B: B479_21510.
* Succinyl-CoA <=> Succinate. Succinyl-CoA + Acetate <=> Acetyl-CoA + Succinate (R10343, EC 2.8.3.18). Catalysed by succinyl-CoA:acetate CoA-transferase: B479_01105.
* meso-2,3-Butanediol <=> (S)-Acetoin. meso-2,3-Butanediol + NAD+ <=> (S)-Acetoin + NADH + H+ (R10504, EC 1.1.1.-). Catalysed by (R,R)-butanediol dehydrogenase / meso-butanediol dehydrogenase / diacetyl reductase: B479_03270.

This pathway is Butanoate metabolism - Pseudomonas putida HB3267.
KEGG pathway ppuh00650
Class: Metabolism > Carbohydrate metabolism
